Purine and Pyrimidine Biosynthesis in Streptomyces coelicolor A3(2)
Subsystem of iMK1208 (Sco-GEM), a genome-scale metabolic model of Streptomyces coelicolor A3(2). It holds 19 reactions and 21 genes.
The model file names no subsystems; reactions are grouped by the subsystem or pathway that their identifiers have in BiGG, VMH, KEGG or MetaCyc, so a group may be only a fragment of its pathway.

- L-Aspartate + GTP + IMP => N6-(1,2-Dicarboxyethyl)-AMP + GDP + 2 H+ + Phosphate in the cytoplasm. adenylosuccinate synthase (EC 6.3.4.4), encoded by SCO3629.
- N6-(1,2-Dicarboxyethyl)-AMP <=> AMP + Fumarate in the cytoplasm. adenylsuccinate lyase (EC 4.3.2.2), encoded by SCO1254.
- (S)-2-[5-Amino-1-(5-phospho-D-ribosyl)imidazole-4-carboxamido]succinate <=> 5-Amino-1-(5-Phospho-D-ribosyl)imidazole-4-carboxamide + Fumarate in the cytoplasm. adenylosuccinate lyase (EC 4.3.2.2), encoded by SCO1254.
- 10-Formyltetrahydrofolate + 5-Amino-1-(5-Phospho-D-ribosyl)imidazole-4-carboxamide <=> 5-Formamido-1-(5-phospho-D-ribosyl)imidazole-4-carboxamide + 5,6,7,8-Tetrahydrofolate in the cytoplasm. phosphoribosylaminoimidazolecarboxamide formyltransferase (EC 2.1.2.3), encoded by SCO4814.
- H2O + IMP <=> 5-Formamido-1-(5-phospho-D-ribosyl)imidazole-4-carboxamide in the cytoplasm. IMP cyclohydrolase (EC 2.1.2.3, 3.5.4.10), encoded by SCO4814.
- 10-Formyltetrahydrofolate + N1-(5-Phospho-D-ribosyl)glycinamide <=> N2-Formyl-N1-(5-phospho-D-ribosyl)glycinamide + H+ + 5,6,7,8-Tetrahydrofolate in the cytoplasm. phosphoribosylglycinamide formyltransferase (EC 2.1.2.2), encoded by SCO4813.
- ATP + N2-Formyl-N1-(5-phospho-D-ribosyl)glycinamide + L-Glutamine + H2O => ADP + 2-(Formamido)-N1-(5-phospho-D-ribosyl)acetamidine + L-Glutamate + H+ + Phosphate in the cytoplasm. phosphoribosylformylglycinamidine synthase (EC 6.3.5.3), encoded by SCO4077 and SCO4078 and SCO4079.
- ATP + 2-(Formamido)-N1-(5-phospho-D-ribosyl)acetamidine => ADP + 5-amino-1-(5-phospho-D-ribosyl)imidazole + 2 H+ + Phosphate in the cytoplasm. phosphoribosylaminoimidazole synthase (EC 6.3.3.1), encoded by SCO4087.
- L-Aspartate + Carbamoyl phosphate => N-Carbamoyl-L-aspartate + H+ + Phosphate in the cytoplasm. aspartate carbamoyltransferase (EC 2.1.3.2), encoded by SCO1487.
- (S)-Dihydroorotate + H2O <=> N-Carbamoyl-L-aspartate + H+ in the cytoplasm. dihydroorotase (EC 3.5.2.3), encoded by SCO1486.
- ATP + L-Glutamine + H2O + UTP => ADP + CTP + L-Glutamate + 2 H+ + Phosphate in the cytoplasm. CTP synthase (glutamine) (EC 6.3.4.2), encoded by SCO1776.
- (S)-Dihydroorotate + Menaquinone 9 => Menaquinol 9 + Orotate in the cytoplasm. dihydroorotic acid (menaquinone-9), encoded by SCO1482.
- Orotidine 5'-phosphate + Diphosphate <=> Orotate + 5-Phospho-alpha-D-ribose 1-diphosphate in the cytoplasm. orotate phosphoribosyltransferase (EC 2.4.2.10), encoded by SCO3650.
- L-Glutamine + H2O + 5-Phospho-alpha-D-ribose 1-diphosphate => L-Glutamate + Diphosphate + 5-Phospho-beta-D-ribosylamine in the cytoplasm. glutamine phosphoribosyldiphosphate amidotransferase (EC 2.4.2.14), encoded by SCO4086.
- ATP + Glycine + 5-Phospho-beta-D-ribosylamine <=> ADP + N1-(5-Phospho-D-ribosyl)glycinamide + H+ + Phosphate in the cytoplasm. phosphoribosylglycinamide synthase (EC 6.3.4.13), encoded by SCO4068.
- H2O + IMP + NAD+ => H+ + NADH + Xanthosine 5'-phosphate in the cytoplasm. IMP dehydrogenase (EC 1.1.1.205), encoded by (SCO4770 and SCO4771) or SCO1461.
- ATP + L-Glutamine + H2O + Xanthosine 5'-phosphate => AMP + L-Glutamate + GMP + 2 H+ + Diphosphate in the cytoplasm. GMP synthase (EC 6.3.5.2), encoded by SCO4785.
- H+ + Orotidine 5'-phosphate => CO2 + UMP in the cytoplasm. orotidine-5'-phosphate decarboxylase (EC 4.1.1.23), encoded by SCO1481.
- 5-amino-1-(5-phospho-D-ribosyl)imidazole-4-carboxylate + L-Aspartate + ATP => (S)-2-[5-Amino-1-(5-phospho-D-ribosyl)imidazole-4-carboxamido]succinate + ADP + H+ + Phosphate in the cytoplasm. phosphoribosylaminoimidazolesuccinocarboxamide synthase (EC 6.3.2.6), encoded by SCO4071.

Genes: SCO1254, SCO3629, SCO4814, SCO1487, SCO1776, SCO1482, SCO1486, SCO4813, SCO4086, SCO4785, SCO4770, SCO4771, SCO1461, SCO1481, SCO3650, SCO4068, SCO4087, SCO4071, SCO4077, SCO4078, SCO4079